Cysteine Metabolism in an organism or community that the file does not name
Subsystem of model_1 (rafaefarrukh/BSc_Thesis), a genome-scale metabolic model of an organism or community that the file does not name. It holds 11 reactions and 22 genes.
The model file names no subsystems; reactions are grouped by the subsystem or pathway that their identifiers have in BiGG, VMH, KEGG or MetaCyc, so a group may be only a fragment of its pathway.

1. Adenylyl-sulfate kinase (ADSK), EC 2.7.1.25
   Adenosine 5'-phosphosulfate + ATP => ADP + H+ + 3'-Phosphoadenylyl sulfate  (cytosol)
   Genes: BHNFPM_02416
   Rhea 24152, 24153; KEGG R00509; MetaNetX MNXR95159

2. Phosphoadenylyl-sulfate reductase (thioredoxin) (PAPSR), EC 1.8.4.8
   3'-Phosphoadenylyl sulfate + Reduced thioredoxin => 2 H+ + Adenosine 3',5'-bisphosphate + Sulfite + Oxidized thioredoxin  (cytosol)
   Genes: BHNFPM_02419 or BHNFPM_03281 or BHNFPM_03506 or BHNFPM_03532
   KEGG R02021; MetaNetX MNXR102376

3. Sulfite reductase (NADPH2) (SULR), EC 1.8.1.2
   5 H+ + 3 NADPH + Sulfite => 3 H2O + Hydrogen sulfide + 3 NADP+  (cytosol)
   Genes: BHNFPM_04329
   Rhea 13801, 13802; KEGG R00858; MetaNetX MNXR104650

4. Cysteine synthase (CYSS), EC 2.5.1.47, 2.5.1.65
   O-Acetyl-L-serine + Hydrogen sulfide => Acetate + L-Cysteine + H+  (cytosol)
   Genes: BHNFPM_03297 or BHNFPM_03781
   Rhea 14829, 14830; KEGG R00897; MetaNetX MNXR97007

5. Cysteine Desulfhydrase (CYSDS), EC 4.4.1.1, 4.4.1.28, 4.4.1.8
   L-Cysteine + H2O => Hydrogen sulfide + Ammonium + Pyruvate  (cytosol)
   Genes: BHNFPM_03254 or BHNFPM_03439 or BHNFPM_03782 or BHNFPM_04242
   Rhea 24931, 24932; KEGG R00782; MetaNetX MNXR96994

6. Cysteine synthase (CYSS_2), EC 2.5.1.47, 2.5.1.65
   O-Acetyl-L-serine + Hydrogen sulfide => Acetate + L-Cysteine + H+  (cytosol)
   Genes: BHNFPM_00101
   Rhea 14829, 14830; KEGG R00897; MetaNetX MNXR97007

7. Alanyl aminopeptidase (cys-gly) (AMPTASECG), EC 3.4.11.1, 3.4.11.2, 3.4.11.23, 3.4.13.-, 3.4.13.18
   Cys Gly + H2O => L-Cysteine + Glycine  (cytosol)
   Genes: BHNFPM_02816 or BHNFPM_02864 or BHNFPM_03091 or BHNFPM_03461 or (BHNFPM_00178 and BHNFPM_02333 and BHNFPM_03461)
   Rhea 28783, 28784; KEGG R00899; MetaNetX MNXR95828

8. Serine O-acetyltransferase (SERAT), EC 2.3.1.30
   Acetyl-CoA + L-Serine <=> O-Acetyl-L-serine + CoA  (cytosol)
   Genes: BHNFPM_00136 or BHNFPM_03893
   Rhea 24560, 24561; KEGG R00586; MetaNetX MNXR104275

9. Cysteine synthase  Thiosulfate (AHSERL4), EC 2.5.1.47, 2.5.1.49, 4.2.99.8
   O-Acetyl-L-serine + Reduced thioredoxin + Thiosulfate => Acetate + L-Cysteine + H+ + Sulfite + Oxidized thioredoxin  (cytosol)
   Genes: BHNFPM_00101
   KEGG R04859; MetaNetX MNXR95636

10. O-acetyl-L-serine sulfhydrylase (SLCYSS), EC 2.5.1.47
   O-Acetyl-L-serine + Thiosulfate => Acetate + S-Sulfo-L-cysteine  (cytosol)
   Genes: BHNFPM_00101 or BHNFPM_02188
   Rhea 30891, 30892; KEGG R03132; MetaNetX MNXR95415

11. S-sulfo-L-cysteine sulfite lyase (SCYSSL)
   2 Reduced glutathione + S-Sulfo-L-cysteine => L-Cysteine + Oxidized glutathione + H+ + Sulfite  (cytosol)
   MetaNetX MNXR104299

Genes: BHNFPM_02416, BHNFPM_00101, BHNFPM_02816, BHNFPM_02864, BHNFPM_03091, BHNFPM_03461, BHNFPM_00178, BHNFPM_02333, BHNFPM_03254, BHNFPM_03439, BHNFPM_03782, BHNFPM_04242, BHNFPM_03297, BHNFPM_03781, BHNFPM_02419, BHNFPM_03281, BHNFPM_03506, BHNFPM_03532, BHNFPM_00136, BHNFPM_03893, BHNFPM_02188, BHNFPM_04329